Glycerophospholipid metabolism in Klebsiella pneumoniae subsp pneumoniae KPNIH21 (part 1 of 2)
Subsystem of AGORA2 Klebsiella pneumoniae subsp pneumoniae KPNIH21, a genome-scale metabolic model of Klebsiella pneumoniae subsp pneumoniae KPNIH21, version 2.01. It holds 210 reactions and 92 genes.
Reactions are grouped by the subsystem they have in other AGORA2 strains.

1. 2-Acyl-1-(1-alkenyl)-sn-glycero-3-phosphate hydrolase (AAGPH)
   2-Acyl-1-(1-Alkenyl)-Sn-Glycero-3-Phosphate + H2O <=> 1-Alkenyl-2-acylglycerol + 2 H+ + phosphate  (cytoplasm)
   Genes: WP_002911505.1

2. CDPcholine:1-alkenyl-2-acylglycerol cholinephosphotransferase (AAGCPT)
   1-Alkenyl-2-acylglycerol + CDPcholine <=> Choline plasmalogen + CMP + H+  (cytoplasm)
   Genes: WP_004144121.1

3. Acetyl-CoA:1-alkyl-sn-glycero-3-phosphate 2-O-acetyltransferase (AGPAT)
   1-alkyl-sn-glycerol 3-phosphate(1-) + Acetyl-CoA + H+ <=> 2-Acetyl-1-alkyl-sn-glycero-3-phosphate + CoA  (cytoplasm)
   Genes: WP_002902981.1 or KPNIH21_RS19995 or WP_002901491.1 or KPNIH21_RS10405

4. 14-methyl-hexa-decanoyl-ACP[acyl-carrier-protein] transferase (AIHPDCOATA), EC 2.3.1.180
   14-methyl-hexa-decanoyl-ACP + CoA <=> acyl carrier protein + fa12coa,Anteiso-C17:0 CoA Anteisoheptadecanoyl-CoA  (cytoplasm)
   Genes: KPNIH21_RS21500 or KPNIH21_RS05620 or WP_002899289.1

5. 2-methylbutanoyl-CoA[acyl-carrier-protein] transferase (2MBCOATA), EC 2.3.1.180
   2-methylbutanoyl-CoA(4-) + acyl carrier protein <=> 2-methylbutanoyl-ACP,2-methylbutyryl-ACP + CoA  (cytoplasm)
   Genes: WP_002899289.1 or KPNIH21_RS05620 or KPNIH21_RS21500

6. 12-methyl-tetra-decanoyl-ACP[acyl-carrier-protein] transferase (AIPDCOATA), EC 2.3.1.180
   12-methyl-tetra-decanoyl-ACP + CoA <=> acyl carrier protein + fa4coa,Anteiso-C15:0 CoA Anteisopentadecanoyl-CoA  (cytoplasm)
   Genes: KPNIH21_RS21500 or WP_002899289.1 or KPNIH21_RS05620

7. 2-methylpropionyl-CoA[acyl-carrier-protein] transferase (IBCOATA), EC 2.3.1.180
   acyl carrier protein + isobutyryl-CoA(4-) <=> 2-methylpropionyl-ACP,isobutyryl-ACP + CoA  (cytoplasm)
   Genes: WP_002899289.1 or KPNIH21_RS05620 or KPNIH21_RS21500

8. 14-methyl-pentadecanoyl-ACP[acyl-carrier-protein] transferase (IHDCOATA), EC 2.3.1.180
   14-methyl-pentadecanoyl-ACP + CoA <=> acyl carrier protein + fa6coa,Iso-C16:0 CoA Isohexadecanoyl-CoA  (cytoplasm)
   Genes: KPNIH21_RS05620 or WP_002899289.1 or KPNIH21_RS21500

9. 15-methyl-hexa-decanoyl-ACP[acyl-carrier-protein] transferase (IHPDCOATA), EC 2.3.1.180
   15-methyl-hexa-decanoyl-ACP + CoA <=> acyl carrier protein + fa11coa, Iso-C17:0 CoA Isoheptadecanoyl-CoA  (cytoplasm)
   Genes: KPNIH21_RS21500 or KPNIH21_RS05620 or WP_002899289.1

10. 13-methyl-tetra-decanoyl-ACP[acyl-carrier-protein] transferase (IPDCOATA), EC 2.3.1.180
   13-methyl-tetra-decanoyl-ACP + CoA <=> acyl carrier protein + fa3coa,Iso-C15:0 CoA Isopentadecanoyl-CoA  (cytoplasm)
   Genes: KPNIH21_RS05620 or WP_002899289.1 or KPNIH21_RS21500

11. 12-methyl-tridecanoyl-ACP[acyl-carrier-protein] transferase (ITDCOATA), EC 2.3.1.180
   12-methyl-tridecanoyl-ACP + CoA <=> acyl carrier protein + fa1coa,Iso-C14:0 CoA Isotetradecanoyl-CoA  (cytoplasm)
   Genes: KPNIH21_RS05620 or WP_002899289.1 or KPNIH21_RS21500

12. 3-methylbutanoyl-CoA[acyl-carrier-protein] transferase (IVCOATA), EC 2.3.1.180
   acyl carrier protein + Isovaleryl-CoA <=> 3-methylbutanoyl-ACP,isovaleryl-ACP + CoA  (cytoplasm)
   Genes: KPNIH21_RS21500 or WP_002899289.1 or KPNIH21_RS05620

13. hexadecanoyl-ACP[acyl-carrier-protein] transferase (PMTCOATA), EC 2.3.1.180
   CoA + Palmitoyl-ACP (n-C16:0ACP) <=> acyl carrier protein + Palmitoyl-CoA (n-C16:0CoA)  (cytoplasm)
   Genes: KPNIH21_RS21500 or KPNIH21_RS05620 or WP_002899289.1

14. stearyl-ACP[acyl-carrier-protein] transferase (STCOATA), EC 2.3.1.180
   CoA + Octadecanoyl-ACP (n-C18:0ACP) <=> acyl carrier protein + Stearoyl-CoA (n-C18:0CoA)  (cytoplasm)
   Genes: WP_002899289.1 or KPNIH21_RS05620 or KPNIH21_RS21500

15. tetradecanoyl-ACP[acyl-carrier-protein] transferase (TDCOATA), EC 2.3.1.180
   CoA + Myristoyl-ACP (n-C14:0ACP) <=> acyl carrier protein + Tetradecanoyl-CoA (n-C14:0CoA)  (cytoplasm)
   Genes: KPNIH21_RS21500 or KPNIH21_RS05620 or WP_002899289.1

16. myristoyl-1-acylglycerol-3-phosphate O-acyltransferase (ACOAAGPAT140), EC 2.3.1.51
   1-tetradecanoyl-sn-glycerol 3-phosphate + Tetradecanoyl-CoA (n-C14:0CoA) => CoA + 1,2-ditetradecanoyl-sn-glycerol 3-phosphate  (cytoplasm)
   Genes: WP_002916826.1 or KPNIH21_RS06330

17. CDP-diacylglycerol synthetase (n-C14:0) (DASYN140), EC 2.7.7.41
   CTP + H+ + 1,2-ditetradecanoyl-sn-glycerol 3-phosphate => CDP-1,2-ditetradecanoylglycerol + Diphosphate  (cytoplasm)
   Genes: WP_002889318.1 or KPNIH21_RS10935

18. CDP-Diacylglycerol pyrophostatase (n-C14:0) (CDAPPA140), EC 3.6.1.26
   CDP-1,2-ditetradecanoylglycerol + H2O => CMP + 2 H+ + 1,2-ditetradecanoyl-sn-glycerol 3-phosphate  (cytoplasm)
   Genes: KPNIH21_RS03330

19. Phosphatidylglycerol synthase (n-C14:0) (PGSA140), EC 2.7.8.5
   CDP-1,2-ditetradecanoylglycerol + Glycerol 3-phosphate => CMP + H+ + Phosphatidylglycerophosphate (ditetradecanoyl, n-C14:0)  (cytoplasm)
   Genes: KPNIH21_RS07515 or WP_002911537.1

20. phosphatidylglycerol phosphate phosphatase (n-C14:0) (PGPP140), EC 3.1.3.27
   H2O + Phosphatidylglycerophosphate (ditetradecanoyl, n-C14:0) => Phosphatidylglycerol (ditetradecanoyl, n-C14:0) + phosphate  (cytoplasm)
   Genes: KPNIH21_RS23725 or WP_004191729.1 or WP_002901779.1 or KPNIH21_RS10125

21. myristoyl-cardiolipin synthase (CLPNS140), EC 2.7.8.-
   2 Phosphatidylglycerol (ditetradecanoyl, n-C14:0) <=> cardiolipin (tetratetradecanoyl, n-C14:0) + Glycerol  (cytoplasm)
   Genes: KPNIH21_RS27690 or KPNIH21_RS15865

22. palmitoyl-cardiolipin synthase (CLPNS160), EC 2.7.8.-
   2 Phosphatidylglycerol (dihexadecanoyl, n-C16:0) <=> cardiolipin (tetrahexadecanoyl, n-C16:0) + Glycerol  (cytoplasm)
   Genes: KPNIH21_RS15865 or KPNIH21_RS27690

23. stearoyl-cardiolipin synthase (CLPNS180), EC 2.7.8.-
   2 Phosphatidylglycerol (dioctadecanoyl, n-C18:0) <=> cardiolipin (tetraoctadecanoyl, n-C18:0) + Glycerol  (cytoplasm)
   Genes: KPNIH21_RS15865 or KPNIH21_RS27690

24. anteisopentadecanoyl-cardiolipin synthase (CLPNSAI15), EC 2.7.8.-
   2 Phosphatidylglycerol (12-methyl-tetradecanoyl, anteiso-C15) <=> cardiolipin (12-methyl-tetradecanoyl, anteiso-C15) + Glycerol  (cytoplasm)
   Genes: KPNIH21_RS27690 or KPNIH21_RS15865

25. anteisoheptadecanoyl-cardiolipin synthase (CLPNSAI17), EC 2.7.8.-
   2 Phosphatidylglycerol (14-methyl-hexadecanoyl, anteiso-C17) <=> cardiolipin (14-methyl-hexadecanoyl, anteiso-C17) + Glycerol  (cytoplasm)
   Genes: KPNIH21_RS15865 or KPNIH21_RS27690

26. isotetradecanoyl-cardiolipin synthase (CLPNSI14), EC 2.7.8.-
   2 Phosphatidylglycerol (12-methyltridecanoyl, iso-C14) <=> cardiolipin (12-methyl-tridecanoyl, iso-C14) + Glycerol  (cytoplasm)
   Genes: KPNIH21_RS27690 or KPNIH21_RS15865

27. isopentadecanoyl-cardiolipin synthase (CLPNSI15), EC 2.7.8.-
   2 Phosphatidylglycerol (13-methyltetradecanoyl, iso-C15) <=> cardiolipin (13-methyl-tetradecanoyl, iso-C15) + Glycerol  (cytoplasm)
   Genes: KPNIH21_RS27690 or KPNIH21_RS15865

28. isohexadecanoyl-cardiolipin synthase (CLPNSI16), EC 2.7.8.-
   2 Phosphatidylglycerol (14-methylpentadecanoyl, iso-C16) <=> cardiolipin (14-methyl-pentadecanoyl, iso-C16) + Glycerol  (cytoplasm)
   Genes: KPNIH21_RS27690 or KPNIH21_RS15865

29. isoheptadecanoyl-cardiolipin synthase (CLPNSI17), EC 2.7.8.-
   2 Phosphatidylglycerol (15-methyl-hexadecanoyl, iso-C17) <=> cardiolipin (15-methyl-hexadecanoyl, iso-C17) + Glycerol  (cytoplasm)
   Genes: KPNIH21_RS15865 or KPNIH21_RS27690

30. Glycerol dehydratase (GLYCDH), EC 4.2.1.30
   Glycerol => 3-Hydroxypropanal + H2O  (cytoplasm)
   Genes: WP_002917670.1

31. Glycerol dehydrogenase (GLYCDx), EC 1.1.1.6
   Glycerol + NAD+ => glycerone + H+ + NADH  (cytoplasm)
   Genes: WP_004146274.1 or KPNIH21_RS30970 or WP_002917681.1 or KPNIH21_RS05045 or KPNIH21_RS04380 or KPNIH21_RS26740 or KPNIH21_RS26740 or KPNIH21_RS05045 or KPNIH21_RS04380 or WP_004146274.1 or KPNIH21_RS30970 or WP_002917681.1

32. dihydroxyacetone kinase (DHAK), EC 2.7.1.29
   ATP + glycerone => ADP + Dihydroxyacetone phosphate + H+  (cytoplasm)
   Genes: KPNIH21_RS05065

33. Alkaline Phosphatase (ALKP), EC 3.1.3.1
   Dihydroxyacetone phosphate + H2O => glycerone + phosphate  (cytoplasm)
   Genes: KPNIH21_RS23945 or WP_004232385.1 or WP_002904854.1 or WP_002904861.1 or WP_002902516.1 or WP_002895889.1 or WP_004151530.1

34. Glycerol-3-Phosphate Dehydrogenase (NAD) (G3PD1), EC 1.1.1.94
   Glycerol 3-phosphate + NAD+ <=> Dihydroxyacetone phosphate + H+ + NADH  (cytoplasm)
   Genes: KPNIH21_RS08355 or KPNIH21_RS08355

35. Acyl-CoA:glycerone-phosphate O-acyltransferase (GPOAT)
   Acyl coenzyme A + Dihydroxyacetone phosphate <=> 1-acylglycerone 3-phosphate(2-) + CoA + H+  (cytoplasm)
   Genes: WP_004146576.1 or KPNIH21_RS16030

36. Glycerol hydro-lyase (GLYH), EC 4.2.1.30
   Glycerol <=> H2O + (S)-lactaldehyde  (cytoplasm)
   Genes: WP_002917670.1

37. Glycerol Kinase (GLYK), EC 2.7.1.30
   ATP + Glycerol => ADP + Glycerol 3-phosphate + H+  (cytoplasm)
   Genes: WP_002922944.1 or KPNIH21_RS03350

38. glycerol-3-phosphate acyltransferase (C12:0) (G3PAT120), EC 2.3.1.15
   Dodecanoyl-ACP (n-C12:0ACP) + Glycerol 3-phosphate => 1-acyl-sn-glycerol 3-phosphate(2-) + acyl carrier protein  (cytoplasm)
   Genes: KPNIH21_RS16210 or WP_002916866.1 or (KPNIH21_RS0128310 and KPNIH21_RS04880)

39. 1-tetradecanoyl-sn-glycerol 3-phosphate O-acyltransferase (n-C12:0) (AGPAT120), EC 2.3.1.51
   1-acyl-sn-glycerol 3-phosphate(2-) + Dodecanoyl-ACP (n-C12:0ACP) => acyl carrier protein + 1,2-didodecanoyl-sn-glycerol 3-phosphate  (cytoplasm)
   Genes: WP_002916826.1 or KPNIH21_RS06330

40. CDP-diacylglycerol synthetase (n-C12:0) (DASYN120), EC 2.7.7.41
   CTP + H+ + 1,2-didodecanoyl-sn-glycerol 3-phosphate => CDP-1,2-didodecanoylglycerol + Diphosphate  (cytoplasm)
   Genes: WP_002889318.1 or KPNIH21_RS10935

41. CDP-Diacylglycerol pyrophostatase (n-C12:0) (CDAPPA120), EC 3.6.1.26
   CDP-1,2-didodecanoylglycerol + H2O => CMP + 2 H+ + 1,2-didodecanoyl-sn-glycerol 3-phosphate  (cytoplasm)
   Genes: KPNIH21_RS03330

42. Phosphatidylglycerol synthase (n-C12:0) (PGSA120), EC 2.7.8.5
   CDP-1,2-didodecanoylglycerol + Glycerol 3-phosphate => CMP + H+ + Phosphatidylglycerophosphate (didodecanoyl, n-C12:0)  (cytoplasm)
   Genes: KPNIH21_RS07515 or WP_002911537.1

43. phosphatidylglycerol phosphate phosphatase (n-C14:0) (PGPP120), EC 3.1.3.27
   H2O + Phosphatidylglycerophosphate (didodecanoyl, n-C12:0) => Phosphatidylglycerol (didodecanoyl, n-C12:0) + phosphate  (cytoplasm)
   Genes: WP_004191729.1 or KPNIH21_RS23725 or KPNIH21_RS10125 or WP_002901779.1

44. Phosphatidylserine syntase (n-C12:0) (PSSA120), EC 2.7.8.8
   CDP-1,2-didodecanoylglycerol + L-serine => CMP + H+ + phosphatidylserine (didodecanoyl, n-C12:0)  (cytoplasm)
   Genes: KPNIH21_RS10810

45. Phosphatidylserine decarboxylase (n-C12:0) (PSD120), EC 4.1.1.65
   H+ + phosphatidylserine (didodecanoyl, n-C12:0) => CO2 + phosphatidylethanolamine (didodecanoyl, n-C12:0)  (cytoplasm)
   Genes: KPNIH21_RS16710

46. Lysophospholipase L1 (2-acylglycerophosphotidate, n-C12:0) (LPLIPAL1A120), EC 3.1.1.5
   1-acyl-sn-glycerol 3-phosphate(2-) + H2O => laurate + Glycerol 3-phosphate + H+  (cytoplasm)
   Genes: KPNIH21_RS08055 or WP_002883412.1

47. glycerol-3-phosphate acyltransferase (C14:0) (G3PAT140), EC 2.3.1.15
   Glycerol 3-phosphate + Myristoyl-ACP (n-C14:0ACP) => 1-tetradecanoyl-sn-glycerol 3-phosphate + acyl carrier protein  (cytoplasm)
   Genes: KPNIH21_RS16210 or WP_002916866.1 or (KPNIH21_RS04880 and KPNIH21_RS0128310)

48. 1-tetradecanoyl-sn-glycerol 3-phosphate O-acyltransferase (n-C14:0) (AGPAT140), EC 2.3.1.51
   1-tetradecanoyl-sn-glycerol 3-phosphate + Myristoyl-ACP (n-C14:0ACP) => acyl carrier protein + 1,2-ditetradecanoyl-sn-glycerol 3-phosphate  (cytoplasm)
   Genes: KPNIH21_RS06330 or WP_002916826.1

49. Lysophospholipase L1 (2-acylglycerophosphotidate, n-C14:0) (LPLIPAL1A140), EC 3.1.1.5
   1-tetradecanoyl-sn-glycerol 3-phosphate + H2O => Glycerol 3-phosphate + H+ + tetradecanoate (n-C14:0)  (cytoplasm)
   Genes: WP_002883412.1 or KPNIH21_RS08055

50. glycerol-3-phosphate acyltransferase (C14:1) (G3PAT141), EC 2.3.1.15
   Glycerol 3-phosphate + cis-tetradec-7-enoyl-[acyl-carrier protein] (n-C14:1) => 1-tetradec-7-enoyl-sn-glycerol 3-phosphate + acyl carrier protein  (cytoplasm)
   Genes: KPNIH21_RS16210 or WP_002916866.1 or (KPNIH21_RS04880 and KPNIH21_RS0128310)

51. 1-tetradec-7-enoyl-sn-glycerol 3-phosphate O-acyltransferase (n-C14:1) (AGPAT141), EC 2.3.1.51
   1-tetradec-7-enoyl-sn-glycerol 3-phosphate + cis-tetradec-7-enoyl-[acyl-carrier protein] (n-C14:1) => acyl carrier protein + 1,2-ditetradec-7-enoyl-sn-glycerol 3-phosphate  (cytoplasm)
   Genes: WP_002916826.1 or KPNIH21_RS06330

52. CDP-diacylglycerol synthetase (n-C14:1) (DASYN141), EC 2.7.7.41
   CTP + H+ + 1,2-ditetradec-7-enoyl-sn-glycerol 3-phosphate => CDP-1,2-ditetradec-7-enoylglycerol + Diphosphate  (cytoplasm)
   Genes: WP_002889318.1 or KPNIH21_RS10935

53. CDP-Diacylglycerol pyrophostatase (n-C14:1) (CDAPPA141), EC 3.6.1.26
   CDP-1,2-ditetradec-7-enoylglycerol + H2O => CMP + 2 H+ + 1,2-ditetradec-7-enoyl-sn-glycerol 3-phosphate  (cytoplasm)
   Genes: KPNIH21_RS03330

54. Phosphatidylglycerol synthase (n-C14:1) (PGSA141), EC 2.7.8.5
   CDP-1,2-ditetradec-7-enoylglycerol + Glycerol 3-phosphate => CMP + H+ + Phosphatidylglycerophosphate (ditetradec-7-enoyl, n-C14:1)  (cytoplasm)
   Genes: WP_002911537.1 or KPNIH21_RS07515

55. phosphatidylglycerol phosphate phosphatase (n-C14:1) (PGPP141), EC 3.1.3.27
   H2O + Phosphatidylglycerophosphate (ditetradec-7-enoyl, n-C14:1) => Phosphatidylglycerol (ditetradec-7-enoyl, n-C14:1) + phosphate  (cytoplasm)
   Genes: KPNIH21_RS23725 or WP_004191729.1 or WP_002901779.1 or KPNIH21_RS10125

56. Phosphatidylserine syntase (n-C14:1) (PSSA141), EC 2.7.8.8
   CDP-1,2-ditetradec-7-enoylglycerol + L-serine => CMP + H+ + phosphatidylserine (ditetradec-7-enoyl, n-C14:1)  (cytoplasm)
   Genes: KPNIH21_RS10810

57. Phosphatidylserine decarboxylase (n-C14:1) (PSD141), EC 4.1.1.65
   H+ + phosphatidylserine (ditetradec-7-enoyl, n-C14:1) => CO2 + phosphatidylethanolamine (ditetradec-7-enoyl, n-C14:1)  (cytoplasm)
   Genes: KPNIH21_RS16710

58. Lysophospholipase L1 (2-acylglycerophosphotidate, n-C14:1) (LPLIPAL1A141), EC 3.1.1.5
   1-tetradec-7-enoyl-sn-glycerol 3-phosphate + H2O => Glycerol 3-phosphate + H+ + tetradecenoate (n-C14:1)  (cytoplasm)
   Genes: KPNIH21_RS08055 or WP_002883412.1

59. glycerol-3-phosphate acyltransferase (C16:0) (G3PAT160), EC 2.3.1.15
   Glycerol 3-phosphate + Palmitoyl-ACP (n-C16:0ACP) => 1-hexadecanoyl-sn-glycerol 3-phosphate + acyl carrier protein  (cytoplasm)
   Genes: KPNIH21_RS16210 or WP_002916866.1 or (KPNIH21_RS04880 and KPNIH21_RS0128310)

60. palmitoyl-1-acylglycerol-3-phosphate O-acyltransferase (ACOAAGPAT160), EC 2.3.1.51
   1-hexadecanoyl-sn-glycerol 3-phosphate + Palmitoyl-CoA (n-C16:0CoA) => CoA + 1,2-dihexadecanoyl-sn-glycerol 3-phosphate  (cytoplasm)
   Genes: WP_002916826.1 or KPNIH21_RS06330

61. CDP-diacylglycerol synthetase (n-C16:0) (DASYN160), EC 2.7.7.41
   CTP + H+ + 1,2-dihexadecanoyl-sn-glycerol 3-phosphate => CDP-1,2-dihexadecanoylglycerol + Diphosphate  (cytoplasm)
   Genes: WP_002889318.1 or KPNIH21_RS10935

62. CDP-Diacylglycerol pyrophostatase (n-C16:0) (CDAPPA160), EC 3.6.1.26
   CDP-1,2-dihexadecanoylglycerol + H2O => CMP + 2 H+ + 1,2-dihexadecanoyl-sn-glycerol 3-phosphate  (cytoplasm)
   Genes: KPNIH21_RS03330

63. Phosphatidylglycerol synthase (n-C16:0) (PGSA160), EC 2.7.8.5
   CDP-1,2-dihexadecanoylglycerol + Glycerol 3-phosphate => CMP + H+ + Phosphatidylglycerophosphate (dihexadecanoyl, n-C16:0)  (cytoplasm)
   Genes: WP_002911537.1 or KPNIH21_RS07515

64. phosphatidylglycerol phosphate phosphatase (n-C16:0) (PGPP160), EC 3.1.3.27
   H2O + Phosphatidylglycerophosphate (dihexadecanoyl, n-C16:0) => Phosphatidylglycerol (dihexadecanoyl, n-C16:0) + phosphate  (cytoplasm)
   Genes: KPNIH21_RS23725 or WP_004191729.1 or KPNIH21_RS10125 or WP_002901779.1

65. Phosphatidylserine syntase (n-C16:0) (PSSA160), EC 2.7.8.8
   CDP-1,2-dihexadecanoylglycerol + L-serine => CMP + H+ + phosphatidylserine (dihexadecanoyl, n-C16:0)  (cytoplasm)
   Genes: KPNIH21_RS10810

66. Phosphatidylserine decarboxylase (n-C16:0) (PSD160), EC 4.1.1.65
   H+ + phosphatidylserine (dihexadecanoyl, n-C16:0) => CO2 + phosphatidylethanolamine (dihexadecanoyl, n-C16:0)  (cytoplasm)
   Genes: KPNIH21_RS16710

67. 1-hexadecanoyl-sn-glycerol 3-phosphate O-acyltransferase (n-C16:0) (AGPAT160), EC 2.3.1.51
   1-hexadecanoyl-sn-glycerol 3-phosphate + Palmitoyl-ACP (n-C16:0ACP) => acyl carrier protein + 1,2-dihexadecanoyl-sn-glycerol 3-phosphate  (cytoplasm)
   Genes: WP_002916826.1 or KPNIH21_RS06330

68. Lysophospholipase L1 (2-acylglycerophosphotidate, n-C16:0) (LPLIPAL1A160), EC 3.1.1.5
   1-hexadecanoyl-sn-glycerol 3-phosphate + H2O => Glycerol 3-phosphate + H+ + Hexadecanoate (n-C16:0)  (cytoplasm)
   Genes: KPNIH21_RS08055 or WP_002883412.1

69. glycerol-3-phosphate acyltransferase (C16:1) (G3PAT161), EC 2.3.1.15
   Glycerol 3-phosphate + cis-hexadec-9-enoyl-[acyl-carrier protein] (n-C16:1) => 1-hexadec-9-enoyl-sn-glycerol 3-phosphate + acyl carrier protein  (cytoplasm)
   Genes: KPNIH21_RS16210 or WP_002916866.1 or (KPNIH21_RS04880 and KPNIH21_RS0128310)

70. 1-hexadec-7-enoyl-sn-glycerol 3-phosphate O-acyltransferase (n-C16:1) (AGPAT161), EC 2.3.1.51
   1-hexadec-9-enoyl-sn-glycerol 3-phosphate + cis-hexadec-9-enoyl-[acyl-carrier protein] (n-C16:1) => acyl carrier protein + 1,2-dihexadec-9-enoyl-sn-glycerol 3-phosphate  (cytoplasm)
   Genes: KPNIH21_RS06330 or WP_002916826.1

71. CDP-diacylglycerol synthetase (n-C16:1) (DASYN161), EC 2.7.7.41
   CTP + H+ + 1,2-dihexadec-9-enoyl-sn-glycerol 3-phosphate => CDP-1,2-dihexadec-9-enoylglycerol + Diphosphate  (cytoplasm)
   Genes: WP_002889318.1 or KPNIH21_RS10935

72. CDP-Diacylglycerol pyrophostatase (n-C16:1) (CDAPPA161), EC 3.6.1.26
   CDP-1,2-dihexadec-9-enoylglycerol + H2O => CMP + 2 H+ + 1,2-dihexadec-9-enoyl-sn-glycerol 3-phosphate  (cytoplasm)
   Genes: KPNIH21_RS03330

73. Phosphatidylglycerol synthase (n-C16:1) (PGSA161), EC 2.7.8.5
   CDP-1,2-dihexadec-9-enoylglycerol + Glycerol 3-phosphate => CMP + H+ + Phosphatidylglycerophosphate (dihexadec-9-enoyl, n-C16:1)  (cytoplasm)
   Genes: WP_002911537.1 or KPNIH21_RS07515

74. phosphatidylglycerol phosphate phosphatase (n-C16:1) (PGPP161), EC 3.1.3.27
   H2O + Phosphatidylglycerophosphate (dihexadec-9-enoyl, n-C16:1) => Phosphatidylglycerol (dihexadec-9-enoyl, n-C16:1) + phosphate  (cytoplasm)
   Genes: KPNIH21_RS23725 or WP_004191729.1 or WP_002901779.1 or KPNIH21_RS10125

75. Phosphatidylserine syntase (n-C16:1) (PSSA161), EC 2.7.8.8
   CDP-1,2-dihexadec-9-enoylglycerol + L-serine => CMP + H+ + phosphatidylserine (dihexadec-9-enoyl, n-C16:1)  (cytoplasm)
   Genes: KPNIH21_RS10810

76. Phosphatidylserine decarboxylase (n-C16:1) (PSD161), EC 4.1.1.65
   H+ + phosphatidylserine (dihexadec-9-enoyl, n-C16:1) => CO2 + phosphatidylethanolamine (dihexadec-9enoyl, n-C16:1)  (cytoplasm)
   Genes: KPNIH21_RS16710

77. Lysophospholipase L1 (2-acylglycerophosphotidate, n-C16:1) (LPLIPAL1A161), EC 3.1.1.5
   1-hexadec-9-enoyl-sn-glycerol 3-phosphate + H2O => Glycerol 3-phosphate + H+ + Hexadecenoate (n-C16:1)  (cytoplasm)
   Genes: KPNIH21_RS08055 or WP_002883412.1

78. glycerol-3-phosphate acyltransferase (C18:0) (G3PAT180), EC 2.3.1.15
   Glycerol 3-phosphate + Octadecanoyl-ACP (n-C18:0ACP) => 1-octadecanoyl-sn-glycerol 3-phosphate + acyl carrier protein  (cytoplasm)
   Genes: KPNIH21_RS16210 or WP_002916866.1 or (KPNIH21_RS04880 and KPNIH21_RS0128310)

79. stearoyl-1-acylglycerol-3-phosphate O-acyltransferase (ACOAAGPAT180), EC 2.3.1.51
   1-octadecanoyl-sn-glycerol 3-phosphate + Stearoyl-CoA (n-C18:0CoA) => CoA + 1,2-dioctadecanoyl-sn-glycerol 3-phosphate  (cytoplasm)
   Genes: WP_002916826.1 or KPNIH21_RS06330

80. CDP-diacylglycerol synthetase (n-C18:0) (DASYN180), EC 2.7.7.41
   CTP + H+ + 1,2-dioctadecanoyl-sn-glycerol 3-phosphate => CDP-1,2-dioctadecanoylglycerol + Diphosphate  (cytoplasm)
   Genes: KPNIH21_RS10935 or WP_002889318.1

81. CDP-Diacylglycerol pyrophostatase (n-C18:0) (CDAPPA180), EC 3.6.1.26
   CDP-1,2-dioctadecanoylglycerol + H2O => CMP + 2 H+ + 1,2-dioctadecanoyl-sn-glycerol 3-phosphate  (cytoplasm)
   Genes: KPNIH21_RS03330

82. Phosphatidylglycerol synthase (n-C18:0) (PGSA180), EC 2.7.8.5
   CDP-1,2-dioctadecanoylglycerol + Glycerol 3-phosphate => CMP + H+ + Phosphatidylglycerophosphate (dioctadecanoyl, n-C18:0)  (cytoplasm)
   Genes: WP_002911537.1 or KPNIH21_RS07515

83. phosphatidylglycerol phosphate phosphatase (n-C18:0) (PGPP180), EC 3.1.3.27
   H2O + Phosphatidylglycerophosphate (dioctadecanoyl, n-C18:0) => Phosphatidylglycerol (dioctadecanoyl, n-C18:0) + phosphate  (cytoplasm)
   Genes: WP_004191729.1 or KPNIH21_RS23725 or KPNIH21_RS10125 or WP_002901779.1

84. Phosphatidylserine syntase (n-C18:0) (PSSA180), EC 2.7.8.8
   CDP-1,2-dioctadecanoylglycerol + L-serine => CMP + H+ + phosphatidylserine (dioctadecanoyl, n-C18:0)  (cytoplasm)
   Genes: KPNIH21_RS10810

85. Phosphatidylserine decarboxylase (n-C18:0) (PSD180), EC 4.1.1.65
   H+ + phosphatidylserine (dioctadecanoyl, n-C18:0) => CO2 + phosphatidylethanolamine (dioctadecanoyl, n-C18:0)  (cytoplasm)
   Genes: KPNIH21_RS16710

86. 1-octadecanoyl-sn-glycerol 3-phosphate O-acyltransferase (n-C18:0) (AGPAT180), EC 2.3.1.51
   1-octadecanoyl-sn-glycerol 3-phosphate + Octadecanoyl-ACP (n-C18:0ACP) => acyl carrier protein + 1,2-dioctadecanoyl-sn-glycerol 3-phosphate  (cytoplasm)
   Genes: KPNIH21_RS06330 or WP_002916826.1

87. Lysophospholipase L1 (2-acylglycerophosphotidate, n-C18:0) (LPLIPAL1A180), EC 3.1.1.5
   1-octadecanoyl-sn-glycerol 3-phosphate + H2O => Glycerol 3-phosphate + H+ + octadecanoate (n-C18:0)  (cytoplasm)
   Genes: KPNIH21_RS08055 or WP_002883412.1

88. glycerol-3-phosphate acyltransferase (C18:1) (G3PAT181), EC 2.3.1.15
   Glycerol 3-phosphate + cis-octadec-11-enoyl-[acyl-carrier protein] (n-C18:1) => 1-octadec-11-enoyl-sn-glycerol 3-phosphate + acyl carrier protein  (cytoplasm)
   Genes: KPNIH21_RS16210 or WP_002916866.1 or (KPNIH21_RS04880 and KPNIH21_RS0128310)

89. 1-octadec-7-enoyl-sn-glycerol 3-phosphate O-acyltransferase (n-C18:1) (AGPAT181), EC 2.3.1.51
   1-octadec-11-enoyl-sn-glycerol 3-phosphate + cis-octadec-11-enoyl-[acyl-carrier protein] (n-C18:1) => acyl carrier protein + 1,2-dioctadec-11-enoyl-sn-glycerol 3-phosphate  (cytoplasm)
   Genes: KPNIH21_RS06330 or WP_002916826.1

90. CDP-diacylglycerol synthetase (n-C18:1) (DASYN181), EC 2.7.7.41
   CTP + H+ + 1,2-dioctadec-11-enoyl-sn-glycerol 3-phosphate => CDP-1,2-dioctadec-11-enoylglycerol + Diphosphate  (cytoplasm)
   Genes: KPNIH21_RS10935 or WP_002889318.1

91. CDP-Diacylglycerol pyrophostatase (n-C18:1) (CDAPPA181), EC 3.6.1.26
   CDP-1,2-dioctadec-11-enoylglycerol + H2O => CMP + 2 H+ + 1,2-dioctadec-11-enoyl-sn-glycerol 3-phosphate  (cytoplasm)
   Genes: KPNIH21_RS03330

92. Phosphatidylglycerol synthase (n-C18:1) (PGSA181), EC 2.7.8.5
   CDP-1,2-dioctadec-11-enoylglycerol + Glycerol 3-phosphate => CMP + H+ + Phosphatidylglycerophosphate (dioctadec-11-enoyl, n-C18:1)  (cytoplasm)
   Genes: KPNIH21_RS07515 or WP_002911537.1

93. phosphatidylglycerol phosphate phosphatase (n-C18:1) (PGPP181), EC 3.1.3.27
   H2O + Phosphatidylglycerophosphate (dioctadec-11-enoyl, n-C18:1) => Phosphatidylglycerol (dioctadec-11-enoyl, n-C18:1) + phosphate  (cytoplasm)
   Genes: KPNIH21_RS23725 or WP_004191729.1 or KPNIH21_RS10125 or WP_002901779.1

94. Phosphatidylserine syntase (n-C18:1) (PSSA181), EC 2.7.8.8
   CDP-1,2-dioctadec-11-enoylglycerol + L-serine => CMP + H+ + phosphatidylserine (dioctadec-11-enoyl, n-C18:1)  (cytoplasm)
   Genes: KPNIH21_RS10810

95. Phosphatidylserine decarboxylase (n-C18:1) (PSD181), EC 4.1.1.65
   H+ + phosphatidylserine (dioctadec-11-enoyl, n-C18:1) => CO2 + phosphatidylethanolamine (dioctadec-11-enoyl, n-C18:1)  (cytoplasm)
   Genes: KPNIH21_RS16710

96. Lysophospholipase L1 (2-acylglycerophosphotidate, n-C18:1) (LPLIPAL1A181), EC 3.1.1.5
   1-octadec-11-enoyl-sn-glycerol 3-phosphate + H2O => Glycerol 3-phosphate + H+ + octadecenoate (n-C18:1)  (cytoplasm)
   Genes: KPNIH21_RS08055 or WP_002883412.1

97. anteisopentadecanoyl-glycerol-3-phosphate O-acyltransferase (G3PATAI15), EC 2.3.1.15
   fa4coa,Anteiso-C15:0 CoA Anteisopentadecanoyl-CoA + Glycerol 3-phosphate + H+ => 1-anteisopentadecanoyl-sn-glycerol 3-phosphate (12-methyl-tetradecanoyl, anteiso-C15) + CoA  (cytoplasm)
   Genes: WP_002916866.1 or KPNIH21_RS16210 or (KPNIH21_RS0128310 and KPNIH21_RS04880)

98. anteisopentadecanoyl-1-acylglycerol-3-phosphate O-acyltransferase (ACOAAGPATAI15), EC 2.3.1.51
   1-anteisopentadecanoyl-sn-glycerol 3-phosphate (12-methyl-tetradecanoyl, anteiso-C15) + fa4coa,Anteiso-C15:0 CoA Anteisopentadecanoyl-CoA => CoA + H+ + 1,2-dianteisopentadecanoyl-sn-glycerol 3-phosphate (12-methyl-tetradecanoyl, anteiso-C15)  (cytoplasm)
   Genes: KPNIH21_RS06330 or WP_002916826.1

99. anteisopentadecanoyl-phosphatidate cytidylyltransferase (DASYNAI15), EC 2.7.7.41
   CTP + H+ + 1,2-dianteisopentadecanoyl-sn-glycerol 3-phosphate (12-methyl-tetradecanoyl, anteiso-C15) => CDP-1,2-dianteisopentadecanoylglycerol (12-methyl-tetradecanoyl, anteiso-C15) + Diphosphate  (cytoplasm)
   Genes: KPNIH21_RS10935 or WP_002889318.1

100. anteisopentadecanoyl-CDPdiacylglycerolsn-glycerol-3-phosphate 3-phosphatidyltransferase (PGSAAI15), EC 2.7.8.5
   CDP-1,2-dianteisopentadecanoylglycerol (12-methyl-tetradecanoyl, anteiso-C15) + Glycerol 3-phosphate => CMP + H+ + Phosphatidylglycerophosphate (12-methyl-tetradecanoyl, anteiso-C15)  (cytoplasm)
   Genes: KPNIH21_RS07515 or WP_002911537.1

101. anteisopentadecanoyl-Phosphatidylglycerophosphate phosphohydrolase (PGPPAI15), EC 3.1.3.27
   H2O + Phosphatidylglycerophosphate (12-methyl-tetradecanoyl, anteiso-C15) => Phosphatidylglycerol (12-methyl-tetradecanoyl, anteiso-C15) + phosphate  (cytoplasm)
   Genes: KPNIH21_RS23725 or WP_004191729.1 or WP_002901779.1 or KPNIH21_RS10125

102. anteisopentadecanoyl-CDPdiacylglycerol-serine O-phosphatidyltransferase (PSSAAI15), EC 2.7.8.8
   CDP-1,2-dianteisopentadecanoylglycerol (12-methyl-tetradecanoyl, anteiso-C15) + L-serine => CMP + H+ + Phosphatidylserine (12-methyl-tetradecanoyl, anteiso-C15)  (cytoplasm)
   Genes: KPNIH21_RS10810

103. anteisopentadecanoyl-phosphatidylserine decarboxylase (PSDAI15), EC 4.1.1.65
   H+ + Phosphatidylserine (12-methyl-tetradecanoyl, anteiso-C15) => CO2 + Phosphatidylethanolamine (12-methyl-tetradecanoyl, anteiso-C15)  (cytoplasm)
   Genes: KPNIH21_RS16710

104. anteisoheptadecanoyl-glycerol-3-phosphate O-acyltransferase (G3PATAI17), EC 2.3.1.15
   fa12coa,Anteiso-C17:0 CoA Anteisoheptadecanoyl-CoA + Glycerol 3-phosphate => 1-anteisoheptadecanoyl-sn-glycerol 3-phosphate (14-methyl-hexadecanoyl, anteiso-C17) + CoA  (cytoplasm)
   Genes: WP_002916866.1 or KPNIH21_RS16210 or (KPNIH21_RS04880 and KPNIH21_RS0128310)

105. anteisoheptadecanoyl-1-acylglycerol-3-phosphate O-acyltransferase (ACOAAGPATAI17), EC 2.3.1.51
   1-anteisoheptadecanoyl-sn-glycerol 3-phosphate (14-methyl-hexadecanoyl, anteiso-C17) + fa12coa,Anteiso-C17:0 CoA Anteisoheptadecanoyl-CoA => CoA + 1,2-dianteisoheptadecanoyl-sn-glycerol 3-phosphate (14-methyl-hexadecanoyl, anteiso-C17)  (cytoplasm)
   Genes: KPNIH21_RS06330 or WP_002916826.1

106. anteisoheptadecanoyl-phosphatidate cytidylyltransferase (DASYNAI17), EC 2.7.7.41
   CTP + H+ + 1,2-dianteisoheptadecanoyl-sn-glycerol 3-phosphate (14-methyl-hexadecanoyl, anteiso-C17) => CDP-1,2-dianteisoheptadecanoylglycerol (14-methyl-hexadecanoyl, anteiso-C17) + Diphosphate  (cytoplasm)
   Genes: KPNIH21_RS10935 or WP_002889318.1

107. anteisoheptadecanoyl-CDPdiacylglycerolsn-glycerol-3-phosphate 3-phosphatidyltransferase (PGSAAI17), EC 2.7.8.5
   CDP-1,2-dianteisoheptadecanoylglycerol (14-methyl-hexadecanoyl, anteiso-C17) + Glycerol 3-phosphate => CMP + H+ + Phosphatidylglycerophosphate (14-methyl-hexadecanoyl, anteiso-C17)  (cytoplasm)
   Genes: WP_002911537.1 or KPNIH21_RS07515

108. anteisoheptadecanoyl-Phosphatidylglycerophosphate phosphohydrolase (PGPPAI17), EC 3.1.3.27
   H2O + Phosphatidylglycerophosphate (14-methyl-hexadecanoyl, anteiso-C17) => Phosphatidylglycerol (14-methyl-hexadecanoyl, anteiso-C17) + phosphate  (cytoplasm)
   Genes: WP_004191729.1 or KPNIH21_RS23725 or KPNIH21_RS10125 or WP_002901779.1